Lactobacillus hokkaidonensis strain DSM 26202 (Tjmoutinho/Lactobacillus): Glycolysis / Gluconeogenesis
Organism: Paucilactobacillus hokkaidonensis
22 reactions and 35 genes.
The model file names no subsystems; reactions are grouped by the subsystem or pathway that their identifiers have in BiGG, VMH, KEGG or MetaCyc, so a group may be only a fragment of its pathway.

- Oxaloacetate + ITP <=> CO2 + Phosphoenolpyruvate + IDP in the cytosol. ITP:oxaloacetate carboxy-lyase (adding ITP; phosphoenolpyruvate-forming) (EC 4.1.1.32), encoded by 1193095_._8_._peg_._384.
- ATP + Pyruvate <=> ADP + Phosphoenolpyruvate + H+ in the cytosol. ATP:pyruvate 2-O-phosphotransferase (EC 2.7.1.40), encoded by 1193095_._8_._peg_._1418.
- 2-Phospho-D-glycerate <=> H2O + Phosphoenolpyruvate in the cytosol. 2-phospho-D-glycerate hydro-lyase (phosphoenolpyruvate-forming) (EC 4.2.1.11), encoded by 1193095_._8_._peg_._1380 or 1193095_._8_._peg_._1465.
- H2O + Salicin-6P => beta-D-Glucose 6-phosphate + Saligenin in the cytosol. Salicin 6-phosphate glucohydrolase (EC 3.2.1.86), encoded by (1193095_._8_._peg_._1782 or 1193095_._8_._peg_._982) or (1193095_._8_._peg_._1782 or 1193095_._8_._peg_._982).
- beta-D-Glucose 6-phosphate <=> D-fructose-6-phosphate in the cytosol. beta-D-Glucose 6-phosphate ketol-isomerase (EC 5.3.1.9), encoded by 1193095_._8_._peg_._1015.
- ATP + beta-D-Glucose <=> ADP + H+ + beta-D-Glucose 6-phosphate in the cytosol. ATP:beta-D-glucose 6-phosphotransferase (EC 2.7.1.1, 2.7.1.2), encoded by 1193095_._8_._peg_._1278.
- D-glucose-6-phosphate <=> beta-D-Glucose 6-phosphate in the cytosol. alpha-D-Glucose 6-phosphate ketol-isomerase (EC 5.1.3.15, 5.3.1.9), encoded by 1193095_._8_._peg_._1015.
- NAD + Phosphate + Glyceraldehyde3-phosphate <=> NADH + H+ + 1,3-Bisphospho-D-glycerate in the cytosol. D-Glyceraldehyde-3-phosphate:NAD+ oxidoreductase(phosphorylating) (EC 1.2.1.12, 1.2.1.59), encoded by 1193095_._8_._peg_._1475.
- ATP + 3-Phosphoglycerate <=> ADP + 1,3-Bisphospho-D-glycerate in the cytosol. ATP:3-phospho-D-glycerate 1-phosphotransferase (EC 2.7.2.3), encoded by 1193095_._8_._peg_._1474.
- H+ + 1,3-Bisphospho-D-glycerate <=> DPG in the cytosol. 3-phospho-D-glycerate 1,2-phosphomutase (EC 5.4.2.1, 5.4.2.4), encoded by 1193095_._8_._peg_._1619.
- Oxaloacetate + GTP => CO2 + GDP + Phosphoenolpyruvate in the cytosol. GTP:oxaloacetate carboxy-lyase (adding GTP;phosphoenolpyruvate-forming) (EC 4.1.1.32), encoded by 1193095_._8_._peg_._384.
- NAD + L-Lactate <=> NADH + Pyruvate + H+ in the cytosol. (S)-Lactate:NAD+ oxidoreductase (EC 1.1.1.27), encoded by (1193095_._8_._peg_._1476 or 1193095_._8_._peg_._1704 or 1193095_._8_._peg_._1705 or 1193095_._8_._peg_._485) or (1193095_._8_._peg_._1476 or 1193095_._8_._peg_._1704 or 1193095_._8_._peg_._1705 or 1193095_._8_._peg_._485).
- Pyruvate + TPP + H+ => CO2 + 2-Hydroxyethyl-ThPP in the cytosol. pyruvate:thiamin diphosphate acetaldehydetransferase (decarboxylating) (EC 1.2.4.1, 2.2.1.6, 4.1.1.1), encoded by 1193095_._8_._peg_._2167 or (1193095_._8_._peg_._209 and 1193095_._8_._peg_._210).
- Lipoamide + 2-Hydroxyethyl-ThPP <=> TPP + S-Acetyldihydrolipoamide in the cytosol. 2-(alpha-Hydroxyethyl)thiamine diphosphate:lipoamide (EC 1.2.4.1), encoded by 1193095_._8_._peg_._209 and 1193095_._8_._peg_._210.
- Acetyl-CoA + Dihydrolipoamide <=> CoA + S-Acetyldihydrolipoamide in the cytosol. acetyl-CoA:enzyme N6-(dihydrolipoyl)lysine S-acetyltransferase (EC 2.3.1.12), encoded by 1193095_._8_._peg_._208.
- Glyceraldehyde3-phosphate <=> Glycerone-phosphate in the cytosol. D-glyceraldehyde-3-phosphate aldose-ketose-isomerase (EC 5.3.1.1), encoded by 1193095_._8_._peg_._1466.
- 2 H+ + 2 Glucose-1-phosphate <=> D-Glucose + alpha-D-glucose-1,6-biphosphate in the cytosol. D-Glucose-1-phosphate:D-glucose-1-phosphate 6-phosphotransferase (EC 2.7.1.41), encoded by 1193095_._8_._peg_._1041 or 1193095_._8_._peg_._1107.
- D-Glucose <=> beta-D-Glucose in the cytosol. D-glucose 1-epimerase (EC 5.1.3.3), encoded by 1193095_._8_._peg_._706 or 1193095_._8_._peg_._976.
- H2O + Arbutin-6P => Quinol + beta-D-Glucose 6-phosphate in the cytosol. Arbutin 6-phosphate glucohydrolase (EC 3.2.1.86), encoded by (1193095_._8_._peg_._1782 or 1193095_._8_._peg_._982) or (1193095_._8_._peg_._1782 or 1193095_._8_._peg_._982).
- 2-Phospho-D-glycerate <=> 3-Phosphoglycerate in the cytosol. 2-Phospho-D-glycerate 2,3-phosphomutase (EC 5.4.2.1, 5.4.2.11, 5.4.2.12), encoded by 1193095_._8_._peg_._181 or 1193095_._8_._peg_._683.
- NAD + Ethanol <=> NADH + H+ + Acetaldehyde in the cytosol. Ethanol:NAD+ oxidoreductase (EC 1.1.1.1, 1.1.1.71), encoded by (1193095_._8_._peg_._10 or 1193095_._8_._peg_._1195 or 1193095_._8_._peg_._1930 or 1193095_._8_._peg_._2238 or 1193095_._8_._peg_._2262 or 1193095_._8_._peg_._2271 or 1193095_._8_._peg_._848) or (1193095_._8_._peg_._10 or 1193095_._8_._peg_._1195 or 1193095_._8_._peg_._1930 or 1193095_._8_._peg_._2238 or 1193095_._8_._peg_._2262 or 1193095_._8_._peg_._2271 or 1193095_._8_._peg_._848).
- Glucose-1-phosphate <=> D-glucose-6-phosphate in the cytosol. alpha-D-Glucose 1-phosphate 1,6-phosphomutase (EC 5.4.2.2, 5.4.2.5), encoded by 1193095_._8_._peg_._1872 or 1193095_._8_._peg_._2178.

Genes: 1193095_._8_._peg_._209, 1193095_._8_._peg_._210, 1193095_._8_._peg_._384, 1193095_._8_._peg_._1418, 1193095_._8_._peg_._1782, 1193095_._8_._peg_._982, 1193095_._8_._peg_._1475, 1193095_._8_._peg_._1015, 1193095_._8_._peg_._1476, 1193095_._8_._peg_._1704, 1193095_._8_._peg_._1705, 1193095_._8_._peg_._485, 1193095_._8_._peg_._1466, 1193095_._8_._peg_._208, 1193095_._8_._peg_._1278, 1193095_._8_._peg_._1041, 1193095_._8_._peg_._1107, 1193095_._8_._peg_._1474, 1193095_._8_._peg_._181, 1193095_._8_._peg_._683, 1193095_._8_._peg_._10, 1193095_._8_._peg_._1195, 1193095_._8_._peg_._1930, 1193095_._8_._peg_._2238, 1193095_._8_._peg_._2262, 1193095_._8_._peg_._2271, 1193095_._8_._peg_._848, 1193095_._8_._peg_._2167, 1193095_._8_._peg_._1380, 1193095_._8_._peg_._1465, 1193095_._8_._peg_._1619, 1193095_._8_._peg_._1872, 1193095_._8_._peg_._2178, 1193095_._8_._peg_._706, 1193095_._8_._peg_._976